AGORA2 Bacillus thuringiensis IBL 200: Tetrahydrobiopterin metabolism
Organism: Bacillus thuringiensis IBL 200
4 reactions and 4 genes.

reaction | equation | compartment | EC | gene rule | PMID
GTPCI: GTP Cyclohydrolase I | GTP + H2O => 7,8-dihydroneopterin 3-triphosphate(4-) + Formate + H+ | cytosol | 3.5.4.16 | 527019.3.2558_1.peg | -
THBPT4ACAMDASE: Tetrahydrobiopterin-4A-Carbinolamine Dehydratase | 4a-hydroxytetrahydrobiopterin => 6,7-dihydrobiopterin + H2O | cytosol | - | BTHUR0013_RS21015 | -
DHPR: 6, 7-Dihydropteridine Reductase | 6,7-dihydrobiopterin + H+ + NADH => NAD+ + 5,6,7,8-tetrahydrobiopterin | cytosol | 1.5.1.34 | BTHUR0013_RS16270 or BTHUR0013_RS14645 | -
r0398: NADPH:6, 7-Dihydropteridine Oxidoreductase Ec:1.5.1.34 | 6,7-dihydrobiopterin + H+ + NADPH => NADP+ + 5,6,7,8-tetrahydrobiopterin | cytosol | - | BTHUR0013_RS14645 or BTHUR0013_RS16270 | -